filtered-Reactions.tbl (DriesClose/Validation-PaRMMoSaHN): limonene degradation IV (anaerobic)
Organism: an organism or community that the file does not name
25 reactions and 1 gene.

reaction | equation | compartment | EC | gene rule | PMID
rxn00196_c0: 2,5-dioxopentanoate:NADP+ 5-oxidoreductase | H2O + NADP + 2,5-Dioxopentanoate <=> 2 H+ + 2-Oxoglutarate + NADPH | cytosol | 1.2.1.3, 1.1.1.70 | HFBJIN_10130 | -
rxn00506_c0: Acetaldehyde:NAD+ oxidoreductase | H2O + NAD + Acetaldehyde => 2 H+ + NADH + Acetate | cytosol | 1.2.1.3, 1.1.1.70 | HFBJIN_10130 | -
rxn00653_c0: 3-aminopropanal:NAD+ oxidoreductase | 2 H+ + NADH + beta-Alanine <=> H2O + NAD + 3-Aminopropanal | cytosol | 1.2.1.3, 1.1.1.70 | HFBJIN_10130 | -
rxn01286_c0: D-Glyceraldehyde:NAD+ oxidoreductase | H2O + NAD + D-Glyceraldehyde => 2 H+ + NADH + Glycerate | cytosol | 1.2.1.3, 1.1.1.70 | HFBJIN_10130 | -
rxn01459_c0: 4-Aminobutyraldehyde:NAD+ oxidoreductase | H2O + NADP + 4-Aminobutanal => 2 H+ + NADPH + GABA | cytosol | 1.2.1.3, 1.1.1.70 | HFBJIN_10130 | -
rxn01851_c0: 4-aminobutanal:NAD+ 1-oxidoreductase | H2O + NAD + 4-Aminobutanal => 2 H+ + NADH + GABA | cytosol | 1.2.1.3, 1.1.1.70 | HFBJIN_10130 | -
rxn01937_c0: Indole-3-acetaldehyde:NAD+ oxidoreductase | H2O + NAD + Indoleacetaldehyde <=> 2 H+ + NADH + Indoleacetate | cytosol | 1.2.1.3, 1.1.1.70 | HFBJIN_10130 | -
rxn02106_c0: 2-Propyn-1-al:NAD+ oxidoreductase | H2O + NAD + 2-Propyn-1-al <=> 2 H+ + NADH + Propynoate | cytosol | 1.2.1.3, 1.1.1.70 | HFBJIN_10130 | -
rxn02122_c0: D-Glucuronolactone:NAD+ oxidoreductase | 2 H2O + NAD + Glucurone => 3 H+ + NADH + D-Glucarate | cytosol | 1.2.1.3, 1.1.1.70 | HFBJIN_10130 | -
rxn02350_c0: 4-Trimethylammoniobutanal:NAD+ 1-oxidoreductase | H2O + NAD + 4-Trimethylammoniobutanal <=> 2 H+ + NADH + gamma-butyrobetaine | cytosol | 1.2.1.3, 1.1.1.70 | HFBJIN_10130 | -
rxn02364_c0: 3,4-Dihydroxyphenylacetaldehyde:NAD+ oxidoreductase | H2O + NAD + Protocatechuatealdehyde <=> 2 H+ + NADH + Homoprotocatechuate | cytosol | 1.2.1.3, 1.1.1.70 | HFBJIN_10130 | -
rxn02729_c0: (S)-Methylmalonate semialdehyde:NAD+ oxidoreductase | H2O + NAD + 3-Oxo-2-methylpropanoate <=> 2 H+ + NADH + Methylmalonate | cytosol | 1.2.1.3, 1.1.1.70 | HFBJIN_10130 | -
rxn02853_c0: Imidazole acetaldehyde:NAD+ oxidoreductase | H2O + NAD + Imidazole acetaldehyde <=> 2 H+ + NADH + 4-Imidazoleacetate | cytosol | 1.2.1.3, 1.1.1.70 | HFBJIN_10130 | -
rxn03106_c0: 3alpha,7alpha-Dihydroxy-5beta-cholestan-26-al:NAD+ oxidoreductase | H2O + NAD + 3alpha,7alpha-Dihydroxy-5beta-cholestan-26-al <=> 2 H+ + NADH + 3alpha,7alpha-Dihydroxy-5beta-cholestanate | cytosol | 1.2.1.3, 1.1.1.70 | HFBJIN_10130 | -
rxn03335_c0: 3,4-Dihydroxymandelaldehyde:NAD+ oxidoreductase | H2O + NAD + 3,4-Dihydroxymandelaldehyde <=> 2 H+ + NADH + Dihydroxymandelic acid | cytosol | 1.2.1.3, 1.1.1.70 | HFBJIN_10130 | -
rxn03343_c0: 3-Methoxy-4-hydroxyphenylglycolaldehyde:NAD+ oxidoreductase | H2O + NAD + 3-Methoxy-4-hydroxyphenylglycolaldehyde <=> 2 H+ + NADH + Vanillylmandelic acid | cytosol | 1.2.1.3, 1.1.1.70 | HFBJIN_10130 | -
rxn03354_c0: 5-Hydroxyindoleacetaldehyde:NAD+ oxidoreductase | H2O + NAD + 5-Hydroxyindoleacetaldehyde <=> 2 H+ + NADH + 5-Hydroxyindoleacetate | cytosol | 1.2.1.3, 1.1.1.70 | HFBJIN_10130 | -
rxn03423_c0: N4-Acetylaminobutanal:NAD+ oxidoreductase | H2O + NAD + N4-Acetylaminobutanal <=> 2 H+ + NADH + 4-Acetamidobutanoate | cytosol | 1.2.1.3, 1.1.1.70 | HFBJIN_10130 | -
rxn03598_c0: Chloroacetaldehyde:NAD+ oxidoreductase | H2O + NAD + 2-Chloroethanal <=> 2 H+ + NADH + Chloroacetic acid | cytosol | 1.2.1.3, 1.1.1.70 | HFBJIN_10130 | -
rxn04234_c0: Aldehyde:NAD+ oxidoreductase | H2O + NAD + Perillaldehyde <=> 2 H+ + NADH + Perillic acid | cytosol | 1.2.1.3, 1.1.1.70 | HFBJIN_10130 | -
rxn09975_c0: 1-octanal dehydrogenase (NAD+) | H2O + NAD + octanal <=> 2 H+ + NADH + octanoate | cytosol | 1.2.1.3, 1.1.1.70 | HFBJIN_10130 | -
rxn19124_c0: fatty aldehyde dehydrogenase | H2O + NAD + 1-Octanal <=> 2 H+ + NADH + octanoate | cytosol | 1.2.1.3, 1.1.1.70 | HFBJIN_10130 | -
rxn31363_c0: aldehyde dehydrogenase, putative / antiquitin, putative | H2O + NADP + Acetaldehyde => 2 H+ + NADPH + Acetate | cytosol | 1.2.1.3, 1.1.1.70 | HFBJIN_10130 | -
rxn33160_c0: 3-Butyn-1-al:NAD+ oxidoreductase | H2O + NAD + 3-Butyn-1-al <=> 2 H+ + NADH + 3-Butynoate | cytosol | 1.2.1.3, 1.1.1.70 | HFBJIN_10130 | -
rxn38862_c0: ALDEHYDE DEHYDROGENASE | H2O + NAD + 2-Oxopropanal => 2 H+ + Pyruvate + NADH | cytosol | 1.2.1.3, 1.1.1.70 | HFBJIN_10130 | -